One subsystem of AGORA2 Staphylococcus aureus subsp aureus RN4220, a genome-scale metabolic model of Staphylococcus aureus subsp aureus RN4220, version 2.01: 161 reactions and 22 genes (part 1 of 2).

1. 14-methyl-hexa-decanoyl-ACP[acyl-carrier-protein] transferase, EC 2.3.1.180
   14-methyl-hexa-decanoyl-ACP + CoA ⇌ acyl carrier protein + fa12coa,Anteiso-C17:0 CoA Anteisoheptadecanoyl-CoA  (cytosol)
   Genes: GG5_RS0101155

2. 2-methylbutanoyl-CoA[acyl-carrier-protein] transferase, EC 2.3.1.180
   2-methylbutanoyl-CoA(4-) + acyl carrier protein ⇌ 2-methylbutanoyl-ACP,2-methylbutyryl-ACP + CoA  (cytosol)
   Genes: GG5_RS0101155

3. 12-methyl-tetra-decanoyl-ACP[acyl-carrier-protein] transferase, EC 2.3.1.180
   12-methyl-tetra-decanoyl-ACP + CoA ⇌ acyl carrier protein + fa4coa,Anteiso-C15:0 CoA Anteisopentadecanoyl-CoA  (cytosol)
   Genes: GG5_RS0101155

4. 2-methylpropionyl-CoA[acyl-carrier-protein] transferase, EC 2.3.1.180
   acyl carrier protein + isobutyryl-CoA(4-) ⇌ 2-methylpropionyl-ACP,isobutyryl-ACP + CoA  (cytosol)
   Genes: GG5_RS0101155

5. 14-methyl-pentadecanoyl-ACP[acyl-carrier-protein] transferase, EC 2.3.1.180
   14-methyl-pentadecanoyl-ACP + CoA ⇌ acyl carrier protein + fa6coa,Iso-C16:0 CoA Isohexadecanoyl-CoA  (cytosol)
   Genes: GG5_RS0101155

6. 15-methyl-hexa-decanoyl-ACP[acyl-carrier-protein] transferase, EC 2.3.1.180
   15-methyl-hexa-decanoyl-ACP + CoA ⇌ acyl carrier protein + fa11coa, Iso-C17:0 CoA Isoheptadecanoyl-CoA  (cytosol)
   Genes: GG5_RS0101155

7. 13-methyl-tetra-decanoyl-ACP[acyl-carrier-protein] transferase, EC 2.3.1.180
   13-methyl-tetra-decanoyl-ACP + CoA ⇌ acyl carrier protein + fa3coa,Iso-C15:0 CoA Isopentadecanoyl-CoA  (cytosol)
   Genes: GG5_RS0101155

8. 12-methyl-tridecanoyl-ACP[acyl-carrier-protein] transferase, EC 2.3.1.180
   12-methyl-tridecanoyl-ACP + CoA ⇌ acyl carrier protein + fa1coa,Iso-C14:0 CoA Isotetradecanoyl-CoA  (cytosol)
   Genes: GG5_RS0101155

9. 3-methylbutanoyl-CoA[acyl-carrier-protein] transferase, EC 2.3.1.180
   acyl carrier protein + Isovaleryl-CoA ⇌ 3-methylbutanoyl-ACP,isovaleryl-ACP + CoA  (cytosol)
   Genes: GG5_RS0101155

10. hexadecanoyl-ACP[acyl-carrier-protein] transferase, EC 2.3.1.180
   CoA + Palmitoyl-ACP (n-C16:0ACP) ⇌ acyl carrier protein + Palmitoyl-CoA (n-C16:0CoA)  (cytosol)
   Genes: GG5_RS0101155

11. stearyl-ACP[acyl-carrier-protein] transferase, EC 2.3.1.180
   CoA + Octadecanoyl-ACP (n-C18:0ACP) ⇌ acyl carrier protein + Stearoyl-CoA (n-C18:0CoA)  (cytosol)
   Genes: GG5_RS0101155

12. tetradecanoyl-ACP[acyl-carrier-protein] transferase, EC 2.3.1.180
   CoA + Myristoyl-ACP (n-C14:0ACP) ⇌ acyl carrier protein + Tetradecanoyl-CoA (n-C14:0CoA)  (cytosol)
   Genes: GG5_RS0101155

13. myristoyl-1-acylglycerol-3-phosphate O-acyltransferase, EC 2.3.1.51
   1-tetradecanoyl-sn-glycerol 3-phosphate + Tetradecanoyl-CoA (n-C14:0CoA) → CoA + 1,2-ditetradecanoyl-sn-glycerol 3-phosphate  (cytosol)
   Genes: GG5_RS0100570

14. CDP-diacylglycerol synthetase (n-C14:0), EC 2.7.7.41
   CTP + H+ + 1,2-ditetradecanoyl-sn-glycerol 3-phosphate → CDP-1,2-ditetradecanoylglycerol + Diphosphate  (cytosol)
   Genes: GG5_RS0100980

15. Phosphatidylglycerol synthase (n-C14:0), EC 2.7.8.5
   CDP-1,2-ditetradecanoylglycerol + Glycerol 3-phosphate → CMP + H+ + Phosphatidylglycerophosphate (ditetradecanoyl, n-C14:0)  (cytosol)
   Genes: GG5_RS0104815

16. stearoyl-1-acylglycerol-3-phosphate O-acyltransferase, EC 2.3.1.51
   1-octadecanoyl-sn-glycerol 3-phosphate + Stearoyl-CoA (n-C18:0CoA) → CoA + 1,2-dioctadecanoyl-sn-glycerol 3-phosphate  (cytosol)
   Genes: GG5_RS0100570

17. CDP-diacylglycerol synthetase (n-C18:0), EC 2.7.7.41
   CTP + H+ + 1,2-dioctadecanoyl-sn-glycerol 3-phosphate → CDP-1,2-dioctadecanoylglycerol + Diphosphate  (cytosol)
   Genes: GG5_RS0100980

18. Phosphatidylglycerol synthase (n-C18:0), EC 2.7.8.5
   CDP-1,2-dioctadecanoylglycerol + Glycerol 3-phosphate → CMP + H+ + Phosphatidylglycerophosphate (dioctadecanoyl, n-C18:0)  (cytosol)
   Genes: GG5_RS0104815

19. phosphatidylglycerol phosphate phosphatase (n-C18:0), EC 3.1.3.27
   H2O + Phosphatidylglycerophosphate (dioctadecanoyl, n-C18:0) → Phosphatidylglycerol (dioctadecanoyl, n-C18:0) + phosphate  (cytosol)

20. stearoyl-cardiolipin synthase, EC 2.7.8.-
   2 Phosphatidylglycerol (dioctadecanoyl, n-C18:0) ⇌ cardiolipin (tetraoctadecanoyl, n-C18:0) + Glycerol  (cytosol)
   Genes: GG5_RS0105060 or GG5_RS0111920

21. myristoyl-cardiolipin synthase, EC 2.7.8.-
   2 Phosphatidylglycerol (ditetradecanoyl, n-C14:0) ⇌ cardiolipin (tetratetradecanoyl, n-C14:0) + Glycerol  (cytosol)
   Genes: GG5_RS0105060 or GG5_RS0111920

22. palmitoyl-cardiolipin synthase, EC 2.7.8.-
   2 Phosphatidylglycerol (dihexadecanoyl, n-C16:0) ⇌ cardiolipin (tetrahexadecanoyl, n-C16:0) + Glycerol  (cytosol)
   Genes: GG5_RS0105060 or GG5_RS0111920

23. anteisopentadecanoyl-cardiolipin synthase, EC 2.7.8.-
   2 Phosphatidylglycerol (12-methyl-tetradecanoyl, anteiso-C15) ⇌ cardiolipin (12-methyl-tetradecanoyl, anteiso-C15) + Glycerol  (cytosol)
   Genes: GG5_RS0105060 or GG5_RS0111920

24. anteisoheptadecanoyl-cardiolipin synthase, EC 2.7.8.-
   2 Phosphatidylglycerol (14-methyl-hexadecanoyl, anteiso-C17) ⇌ cardiolipin (14-methyl-hexadecanoyl, anteiso-C17) + Glycerol  (cytosol)
   Genes: GG5_RS0111920 or GG5_RS0105060

25. isotetradecanoyl-cardiolipin synthase, EC 2.7.8.-
   2 Phosphatidylglycerol (12-methyltridecanoyl, iso-C14) ⇌ cardiolipin (12-methyl-tridecanoyl, iso-C14) + Glycerol  (cytosol)
   Genes: GG5_RS0111920 or GG5_RS0105060

26. isopentadecanoyl-cardiolipin synthase, EC 2.7.8.-
   2 Phosphatidylglycerol (13-methyltetradecanoyl, iso-C15) ⇌ cardiolipin (13-methyl-tetradecanoyl, iso-C15) + Glycerol  (cytosol)
   Genes: GG5_RS0105060 or GG5_RS0111920

27. isohexadecanoyl-cardiolipin synthase, EC 2.7.8.-
   2 Phosphatidylglycerol (14-methylpentadecanoyl, iso-C16) ⇌ cardiolipin (14-methyl-pentadecanoyl, iso-C16) + Glycerol  (cytosol)
   Genes: GG5_RS0111920 or GG5_RS0105060

28. isoheptadecanoyl-cardiolipin synthase, EC 2.7.8.-
   2 Phosphatidylglycerol (15-methyl-hexadecanoyl, iso-C17) ⇌ cardiolipin (15-methyl-hexadecanoyl, iso-C17) + Glycerol  (cytosol)
   Genes: GG5_RS0105060 or GG5_RS0111920

29. Glycerol Kinase, EC 2.7.1.30
   ATP + Glycerol → ADP + Glycerol 3-phosphate + H+  (cytosol)
   Genes: GG5_RS0104895

30. glycerol-3-phosphate acyltransferase (C12:0), EC 2.3.1.15
   Dodecanoyl-ACP (n-C12:0ACP) + Glycerol 3-phosphate → 1-acyl-sn-glycerol 3-phosphate(2-) + acyl carrier protein  (cytosol)
   Genes: GG5_RS0101160 and GG5_RS0107510

31. 1-tetradecanoyl-sn-glycerol 3-phosphate O-acyltransferase (n-C12:0), EC 2.3.1.51
   1-acyl-sn-glycerol 3-phosphate(2-) + Dodecanoyl-ACP (n-C12:0ACP) → acyl carrier protein + 1,2-didodecanoyl-sn-glycerol 3-phosphate  (cytosol)
   Genes: GG5_RS0100570

32. CDP-diacylglycerol synthetase (n-C12:0), EC 2.7.7.41
   CTP + H+ + 1,2-didodecanoyl-sn-glycerol 3-phosphate → CDP-1,2-didodecanoylglycerol + Diphosphate  (cytosol)
   Genes: GG5_RS0100980

33. Phosphatidylglycerol synthase (n-C12:0), EC 2.7.8.5
   CDP-1,2-didodecanoylglycerol + Glycerol 3-phosphate → CMP + H+ + Phosphatidylglycerophosphate (didodecanoyl, n-C12:0)  (cytosol)
   Genes: GG5_RS0104815

34. Lysophospholipase L1 (2-acylglycerophosphotidate, n-C12:0), EC 3.1.1.5
   1-acyl-sn-glycerol 3-phosphate(2-) + H2O → laurate + Glycerol 3-phosphate + H+  (cytosol)
   Genes: GG5_RS0104905 or GG5_RS0107430

35. glycerol-3-phosphate acyltransferase (C14:0), EC 2.3.1.15
   Glycerol 3-phosphate + Myristoyl-ACP (n-C14:0ACP) → 1-tetradecanoyl-sn-glycerol 3-phosphate + acyl carrier protein  (cytosol)
   Genes: GG5_RS0101160 and GG5_RS0107510

36. 1-tetradecanoyl-sn-glycerol 3-phosphate O-acyltransferase (n-C14:0), EC 2.3.1.51
   1-tetradecanoyl-sn-glycerol 3-phosphate + Myristoyl-ACP (n-C14:0ACP) → acyl carrier protein + 1,2-ditetradecanoyl-sn-glycerol 3-phosphate  (cytosol)
   Genes: GG5_RS0100570

37. Lysophospholipase L1 (2-acylglycerophosphotidate, n-C14:0), EC 3.1.1.5
   1-tetradecanoyl-sn-glycerol 3-phosphate + H2O → Glycerol 3-phosphate + H+ + tetradecanoate (n-C14:0)  (cytosol)
   Genes: GG5_RS0107430 or GG5_RS0104905

38. glycerol-3-phosphate acyltransferase (C14:1), EC 2.3.1.15
   Glycerol 3-phosphate + cis-tetradec-7-enoyl-[acyl-carrier protein] (n-C14:1) → 1-tetradec-7-enoyl-sn-glycerol 3-phosphate + acyl carrier protein  (cytosol)
   Genes: GG5_RS0107510 and GG5_RS0101160

39. 1-tetradec-7-enoyl-sn-glycerol 3-phosphate O-acyltransferase (n-C14:1), EC 2.3.1.51
   1-tetradec-7-enoyl-sn-glycerol 3-phosphate + cis-tetradec-7-enoyl-[acyl-carrier protein] (n-C14:1) → acyl carrier protein + 1,2-ditetradec-7-enoyl-sn-glycerol 3-phosphate  (cytosol)
   Genes: GG5_RS0100570

40. CDP-diacylglycerol synthetase (n-C14:1), EC 2.7.7.41
   CTP + H+ + 1,2-ditetradec-7-enoyl-sn-glycerol 3-phosphate → CDP-1,2-ditetradec-7-enoylglycerol + Diphosphate  (cytosol)
   Genes: GG5_RS0100980

41. Phosphatidylglycerol synthase (n-C14:1), EC 2.7.8.5
   CDP-1,2-ditetradec-7-enoylglycerol + Glycerol 3-phosphate → CMP + H+ + Phosphatidylglycerophosphate (ditetradec-7-enoyl, n-C14:1)  (cytosol)
   Genes: GG5_RS0104815

42. Lysophospholipase L1 (2-acylglycerophosphotidate, n-C14:1), EC 3.1.1.5
   1-tetradec-7-enoyl-sn-glycerol 3-phosphate + H2O → Glycerol 3-phosphate + H+ + tetradecenoate (n-C14:1)  (cytosol)
   Genes: GG5_RS0107430 or GG5_RS0104905

43. glycerol-3-phosphate acyltransferase (C16:0), EC 2.3.1.15
   Glycerol 3-phosphate + Palmitoyl-ACP (n-C16:0ACP) → 1-hexadecanoyl-sn-glycerol 3-phosphate + acyl carrier protein  (cytosol)
   Genes: GG5_RS0101160 and GG5_RS0107510

44. palmitoyl-1-acylglycerol-3-phosphate O-acyltransferase, EC 2.3.1.51
   1-hexadecanoyl-sn-glycerol 3-phosphate + Palmitoyl-CoA (n-C16:0CoA) → CoA + 1,2-dihexadecanoyl-sn-glycerol 3-phosphate  (cytosol)
   Genes: GG5_RS0100570

45. CDP-diacylglycerol synthetase (n-C16:0), EC 2.7.7.41
   CTP + H+ + 1,2-dihexadecanoyl-sn-glycerol 3-phosphate → CDP-1,2-dihexadecanoylglycerol + Diphosphate  (cytosol)
   Genes: GG5_RS0100980

46. Phosphatidylglycerol synthase (n-C16:0), EC 2.7.8.5
   CDP-1,2-dihexadecanoylglycerol + Glycerol 3-phosphate → CMP + H+ + Phosphatidylglycerophosphate (dihexadecanoyl, n-C16:0)  (cytosol)
   Genes: GG5_RS0104815

47. 1-hexadecanoyl-sn-glycerol 3-phosphate O-acyltransferase (n-C16:0), EC 2.3.1.51
   1-hexadecanoyl-sn-glycerol 3-phosphate + Palmitoyl-ACP (n-C16:0ACP) → acyl carrier protein + 1,2-dihexadecanoyl-sn-glycerol 3-phosphate  (cytosol)
   Genes: GG5_RS0100570

48. Lysophospholipase L1 (2-acylglycerophosphotidate, n-C16:0), EC 3.1.1.5
   1-hexadecanoyl-sn-glycerol 3-phosphate + H2O → Glycerol 3-phosphate + H+ + Hexadecanoate (n-C16:0)  (cytosol)
   Genes: GG5_RS0107430 or GG5_RS0104905

49. glycerol-3-phosphate acyltransferase (C16:1), EC 2.3.1.15
   Glycerol 3-phosphate + cis-hexadec-9-enoyl-[acyl-carrier protein] (n-C16:1) → 1-hexadec-9-enoyl-sn-glycerol 3-phosphate + acyl carrier protein  (cytosol)
   Genes: GG5_RS0107510 and GG5_RS0101160

50. 1-hexadec-7-enoyl-sn-glycerol 3-phosphate O-acyltransferase (n-C16:1), EC 2.3.1.51
   1-hexadec-9-enoyl-sn-glycerol 3-phosphate + cis-hexadec-9-enoyl-[acyl-carrier protein] (n-C16:1) → acyl carrier protein + 1,2-dihexadec-9-enoyl-sn-glycerol 3-phosphate  (cytosol)
   Genes: GG5_RS0100570

51. CDP-diacylglycerol synthetase (n-C16:1), EC 2.7.7.41
   CTP + H+ + 1,2-dihexadec-9-enoyl-sn-glycerol 3-phosphate → CDP-1,2-dihexadec-9-enoylglycerol + Diphosphate  (cytosol)
   Genes: GG5_RS0100980

52. Phosphatidylglycerol synthase (n-C16:1), EC 2.7.8.5
   CDP-1,2-dihexadec-9-enoylglycerol + Glycerol 3-phosphate → CMP + H+ + Phosphatidylglycerophosphate (dihexadec-9-enoyl, n-C16:1)  (cytosol)
   Genes: GG5_RS0104815

53. Lysophospholipase L1 (2-acylglycerophosphotidate, n-C16:1), EC 3.1.1.5
   1-hexadec-9-enoyl-sn-glycerol 3-phosphate + H2O → Glycerol 3-phosphate + H+ + Hexadecenoate (n-C16:1)  (cytosol)
   Genes: GG5_RS0107430 or GG5_RS0104905

54. glycerol-3-phosphate acyltransferase (C18:0), EC 2.3.1.15
   Glycerol 3-phosphate + Octadecanoyl-ACP (n-C18:0ACP) → 1-octadecanoyl-sn-glycerol 3-phosphate + acyl carrier protein  (cytosol)
   Genes: GG5_RS0101160 and GG5_RS0107510

55. 1-octadecanoyl-sn-glycerol 3-phosphate O-acyltransferase (n-C18:0), EC 2.3.1.51
   1-octadecanoyl-sn-glycerol 3-phosphate + Octadecanoyl-ACP (n-C18:0ACP) → acyl carrier protein + 1,2-dioctadecanoyl-sn-glycerol 3-phosphate  (cytosol)
   Genes: GG5_RS0100570

56. Phosphatidate phosphatase (n-C18:0), EC 3.1.3.4
   H2O + 1,2-dioctadecanoyl-sn-glycerol 3-phosphate → 1,2-Diacyl-sn-glycerol (dioctadecanoyl, n-C18:0) + phosphate  (cytosol)

57. diacylglycerol kinase (n-C18:0), EC 2.7.1.107
   1,2-Diacyl-sn-glycerol (dioctadecanoyl, n-C18:0) + ATP → ADP + H+ + 1,2-dioctadecanoyl-sn-glycerol 3-phosphate  (cytosol)
   Genes: GG5_RS0106175

58. Lysophospholipase L1 (2-acylglycerophosphotidate, n-C18:0), EC 3.1.1.5
   1-octadecanoyl-sn-glycerol 3-phosphate + H2O → Glycerol 3-phosphate + H+ + octadecanoate (n-C18:0)  (cytosol)
   Genes: GG5_RS0104905 or GG5_RS0107430

59. glycerol-3-phosphate acyltransferase (C18:1), EC 2.3.1.15
   Glycerol 3-phosphate + cis-octadec-11-enoyl-[acyl-carrier protein] (n-C18:1) → 1-octadec-11-enoyl-sn-glycerol 3-phosphate + acyl carrier protein  (cytosol)
   Genes: GG5_RS0107510 and GG5_RS0101160

60. 1-octadec-7-enoyl-sn-glycerol 3-phosphate O-acyltransferase (n-C18:1), EC 2.3.1.51
   1-octadec-11-enoyl-sn-glycerol 3-phosphate + cis-octadec-11-enoyl-[acyl-carrier protein] (n-C18:1) → acyl carrier protein + 1,2-dioctadec-11-enoyl-sn-glycerol 3-phosphate  (cytosol)
   Genes: GG5_RS0100570

61. CDP-diacylglycerol synthetase (n-C18:1), EC 2.7.7.41
   CTP + H+ + 1,2-dioctadec-11-enoyl-sn-glycerol 3-phosphate → CDP-1,2-dioctadec-11-enoylglycerol + Diphosphate  (cytosol)
   Genes: GG5_RS0100980

62. Phosphatidylglycerol synthase (n-C18:1), EC 2.7.8.5
   CDP-1,2-dioctadec-11-enoylglycerol + Glycerol 3-phosphate → CMP + H+ + Phosphatidylglycerophosphate (dioctadec-11-enoyl, n-C18:1)  (cytosol)
   Genes: GG5_RS0104815

63. Lysophospholipase L1 (2-acylglycerophosphotidate, n-C18:1), EC 3.1.1.5
   1-octadec-11-enoyl-sn-glycerol 3-phosphate + H2O → Glycerol 3-phosphate + H+ + octadecenoate (n-C18:1)  (cytosol)
   Genes: GG5_RS0104905 or GG5_RS0107430

64. anteisopentadecanoyl-glycerol-3-phosphate O-acyltransferase, EC 2.3.1.15
   fa4coa,Anteiso-C15:0 CoA Anteisopentadecanoyl-CoA + Glycerol 3-phosphate + H+ → 1-anteisopentadecanoyl-sn-glycerol 3-phosphate (12-methyl-tetradecanoyl, anteiso-C15) + CoA  (cytosol)
   Genes: GG5_RS0101160 and GG5_RS0107510

65. anteisopentadecanoyl-1-acylglycerol-3-phosphate O-acyltransferase, EC 2.3.1.51
   1-anteisopentadecanoyl-sn-glycerol 3-phosphate (12-methyl-tetradecanoyl, anteiso-C15) + fa4coa,Anteiso-C15:0 CoA Anteisopentadecanoyl-CoA → CoA + H+ + 1,2-dianteisopentadecanoyl-sn-glycerol 3-phosphate (12-methyl-tetradecanoyl, anteiso-C15)  (cytosol)
   Genes: GG5_RS0100570

66. anteisopentadecanoyl-phosphatidate cytidylyltransferase, EC 2.7.7.41
   CTP + H+ + 1,2-dianteisopentadecanoyl-sn-glycerol 3-phosphate (12-methyl-tetradecanoyl, anteiso-C15) → CDP-1,2-dianteisopentadecanoylglycerol (12-methyl-tetradecanoyl, anteiso-C15) + Diphosphate  (cytosol)
   Genes: GG5_RS0100980

67. anteisopentadecanoyl-CDPdiacylglycerolsn-glycerol-3-phosphate 3-phosphatidyltransferase, EC 2.7.8.5
   CDP-1,2-dianteisopentadecanoylglycerol (12-methyl-tetradecanoyl, anteiso-C15) + Glycerol 3-phosphate → CMP + H+ + Phosphatidylglycerophosphate (12-methyl-tetradecanoyl, anteiso-C15)  (cytosol)
   Genes: GG5_RS0104815

68. anteisoheptadecanoyl-glycerol-3-phosphate O-acyltransferase, EC 2.3.1.15
   fa12coa,Anteiso-C17:0 CoA Anteisoheptadecanoyl-CoA + Glycerol 3-phosphate → 1-anteisoheptadecanoyl-sn-glycerol 3-phosphate (14-methyl-hexadecanoyl, anteiso-C17) + CoA  (cytosol)
   Genes: GG5_RS0101160 and GG5_RS0107510

69. anteisoheptadecanoyl-1-acylglycerol-3-phosphate O-acyltransferase, EC 2.3.1.51
   1-anteisoheptadecanoyl-sn-glycerol 3-phosphate (14-methyl-hexadecanoyl, anteiso-C17) + fa12coa,Anteiso-C17:0 CoA Anteisoheptadecanoyl-CoA → CoA + 1,2-dianteisoheptadecanoyl-sn-glycerol 3-phosphate (14-methyl-hexadecanoyl, anteiso-C17)  (cytosol)
   Genes: GG5_RS0100570

70. anteisoheptadecanoyl-phosphatidate cytidylyltransferase, EC 2.7.7.41
   CTP + H+ + 1,2-dianteisoheptadecanoyl-sn-glycerol 3-phosphate (14-methyl-hexadecanoyl, anteiso-C17) → CDP-1,2-dianteisoheptadecanoylglycerol (14-methyl-hexadecanoyl, anteiso-C17) + Diphosphate  (cytosol)
   Genes: GG5_RS0100980

71. anteisoheptadecanoyl-CDPdiacylglycerolsn-glycerol-3-phosphate 3-phosphatidyltransferase, EC 2.7.8.5
   CDP-1,2-dianteisoheptadecanoylglycerol (14-methyl-hexadecanoyl, anteiso-C17) + Glycerol 3-phosphate → CMP + H+ + Phosphatidylglycerophosphate (14-methyl-hexadecanoyl, anteiso-C17)  (cytosol)
   Genes: GG5_RS0104815

72. anteisoheptadecanoyl-Phosphatidylglycerophosphate phosphohydrolase, EC 3.1.3.27
   H2O + Phosphatidylglycerophosphate (14-methyl-hexadecanoyl, anteiso-C17) → Phosphatidylglycerol (14-methyl-hexadecanoyl, anteiso-C17) + phosphate  (cytosol)

73. anteisoheptadecanoyl-CDPdiacylglycerol-serine O-phosphatidyltransferase, EC 2.7.8.8
   CDP-1,2-dianteisoheptadecanoylglycerol (14-methyl-hexadecanoyl, anteiso-C17) + L-serine → CMP + H+ + Phosphatidylserine (14-methyl-hexadecanoyl, anteiso-C17)  (cytosol)

74. anteisoheptadecanoyl-phosphatidylserine decarboxylase, EC 4.1.1.65
   H+ + Phosphatidylserine (14-methyl-hexadecanoyl, anteiso-C17) → CO2 + Phosphatidylethanolamine (14-methyl-hexadecanoyl, anteiso-C17)  (cytosol)

75. anteisoheptadecanoyl-phosphatidic acid phosphatase, EC 3.1.3.4
   H2O + 1,2-dianteisoheptadecanoyl-sn-glycerol 3-phosphate (14-methyl-hexadecanoyl, anteiso-C17) → 1,2-Dianteisoheptadecanoyl-sn-glycerol + phosphate  (cytosol)

76. anteisoheptadecanoyl-UDP-glucosyltransferase (monoglucosyl)
   1,2-Dianteisoheptadecanoyl-sn-glycerol + UDPglucose ⇌ H+ + Monoglucosyl-1,2 dianteisoheptadecanoylglycerol + UDP  (cytosol)
   Genes: GG5_RS0103720

77. anteisoheptadecanoyl-UDP-glucosyltransferase (diglucosyl)
   Monoglucosyl-1,2 dianteisoheptadecanoylglycerol + UDPglucose ⇌ Diglucosyl-1,2 dianteisoheptadecanoylglycerol + H+ + UDP  (cytosol)
   Genes: GG5_RS0103720

78. anteisoheptadecanoyl-Diacylglycerol kinase, EC 2.7.1.107
   1,2-Dianteisoheptadecanoyl-sn-glycerol + ATP → ADP + H+ + 1,2-dianteisoheptadecanoyl-sn-glycerol 3-phosphate (14-methyl-hexadecanoyl, anteiso-C17)  (cytosol)
   Genes: GG5_RS0106175

79. isotetradecanoyl-glycerol-3-phosphate O-acyltransferase, EC 2.3.1.15
   Glycerol 3-phosphate + H+ + fa1coa,Iso-C14:0 CoA Isotetradecanoyl-CoA → 1-isotetradecanoyl-sn-glycerol 3-phosphate (12-methyl-tridecanoyl, iso-C14) + CoA  (cytosol)
   Genes: GG5_RS0107510 and GG5_RS0101160

80. isotetradecanoyl-1-acylglycerol-3-phosphate O-acyltransferase, EC 2.3.1.51
   1-isotetradecanoyl-sn-glycerol 3-phosphate (12-methyl-tridecanoyl, iso-C14) + fa1coa,Iso-C14:0 CoA Isotetradecanoyl-CoA → CoA + H+ + 1,2-diisotetradecanoyl-sn-glycerol 3-phosphate (12-methyl-tridecanoyl, iso-C14)  (cytosol)
   Genes: GG5_RS0100570

81. isotetradecanoyl-phosphatidate cytidylyltransferase, EC 2.7.7.41
   CTP + H+ + 1,2-diisotetradecanoyl-sn-glycerol 3-phosphate (12-methyl-tridecanoyl, iso-C14) → CDP-1,2-diisotetradecanoylglycerol (12-methyl-tridecanoyl, iso-C14) + Diphosphate  (cytosol)
   Genes: GG5_RS0100980

Subsystem: Glycerophospholipid metabolism